Transport in an organism or community that the file does not name
Subsystem of iSM517 (mathomics/ecosystem), a genome-scale metabolic model of an organism or community that the file does not name. It holds 82 reactions and 52 genes.
The model file names no subsystems; reactions are grouped by the subsystem or pathway that their identifiers have in BiGG, VMH, KEGG or MetaCyc, so a group may be only a fragment of its pathway.

1. cut_Phosphate transport in/out via three Na+ symporter (PIt7)
   3 cut_Sodium [extracellular space] + cut_Phosphate [extracellular space] => cut_Phosphate [cytosol] + 3 cut_Sodium [cytosol]
   Genes: B471_RS0107600

2. cut_ATP synthetase (cutipay) (ATPSXrpp_CUT)
   cut_ADP [cytosol] + cut_Phosphate [cytosol] + 5 cut_H+ [extracellular space] => cut_H2O [cytosol] + cut_ATP [cytosol] + 4 cut_H+ [cytosol]

3. cut_Cysteate transport via ABC system (LCYSTabc)
   cut_H2O [cytosol] + cut_L-Cysteate [extracellular space] + cut_ATP [cytosol] => cut_ADP [cytosol] + cut_Phosphate [cytosol] + cut_L-Cysteate [cytosol] + cut_H+ [cytosol]
   Genes: B471_RS0114565 and B471_RS0116265 and (B471_RS0114570 or B471_RS0116270)

4. cut_Citrulline reversible transport via proton symport (CITRt2r)
   cut_H+ [extracellular space] + cut_L-Citrulline [extracellular space] <=> cut_L-Citrulline [cytosol] + cut_H+ [cytosol]

5. cut_Riboflavin transport in via proton symport (RIBFLVt2)
   cut_Riboflavin [extracellular space] + cut_H+ [extracellular space] <=> cut_Riboflavin [cytosol] + cut_H+ [cytosol]

6. cut_D-galacturonate transport via proton symport, reversible (GALURt2r)
   cut_D-Galacturonate [extracellular space] + cut_H+ [extracellular space] <=> cut_D-Galacturonate [cytosol] + cut_H+ [cytosol]
   Genes: B471_RS0115825

7. cut_L valine reversible transport via proton symport (VALt2r)
   cut_L-Valine [extracellular space] + cut_H+ [extracellular space] <=> cut_L-Valine [cytosol] + cut_H+ [cytosol]

8. cut_L asparagine reversible transport via proton symport (ASNt2r)
   cut_L-Asparagine [extracellular space] + cut_H+ [extracellular space] <=> cut_L-Asparagine [cytosol] + cut_H+ [cytosol]

9. cut_L histidine reversible transport via proton symport (HISt2r)
   cut_L-Histidine [extracellular space] + cut_H+ [extracellular space] <=> cut_L-Histidine [cytosol] + cut_H+ [cytosol]

10. cut_L serine reversible transport via proton symport (SERt2r)
   cut_L-Serine [extracellular space] + cut_H+ [extracellular space] <=> cut_L-Serine [cytosol] + cut_H+ [cytosol]
   Genes: B471_RS0101195 or B471_RS0105160

11. cut_quinol oxidase (QOX)
   cut_Ubiquinol-8 [cytosol] + 0.5 cut_O2 [cytosol] + 2 cut_H+ [cytosol] => cut_H2O [cytosol] + cut_Ubiquinone-8 [cytosol] + 2 cut_H+ [extracellular space]

12. cut_Molybdate transport via ABC system (MOBDabc), EC 3.6.3.29
   cut_H2O [cytosol] + cut_Molybdate [extracellular space] + cut_ATP [cytosol] => cut_Molybdate [cytosol] + cut_ADP [cytosol] + cut_Phosphate [cytosol] + cut_H+ [cytosol]

13. cut_L isoleucine reversible transport via proton symport (ILEt2r)
   cut_L-Isoleucine [extracellular space] + cut_H+ [extracellular space] <=> cut_L-Isoleucine [cytosol] + cut_H+ [cytosol]

14. cut_Chloride transport via proton antiport (2:1) (periplasm) (CLt3r_2)
   2 cut_Chloride [extracellular space] + cut_H+ [cytosol] <=> cut_H+ [extracellular space] + 2 cut_Chloride [cytosol]

15. cut_Uracil transport in via proton symport (URAt2)
   cut_Uracil [extracellular space] + cut_H+ [extracellular space] => cut_Uracil [cytosol] + cut_H+ [cytosol]
   Genes: B471_RS22055 or B471_RS0103565 or B471_RS0108125

16. cut_Fumarate reversible transport via symport (FUMt2r)
   cut_Fumarate [extracellular space] + cut_H+ [extracellular space] <=> cut_Fumarate [cytosol] + cut_H+ [cytosol]
   Genes: B471_RS23035

17. cut_FOLt (FOLt)
   cut_H+ [extracellular space] + cut_Folate [extracellular space] <=> cut_Folate [cytosol] + cut_H+ [cytosol]

18. cut_cytochrome oxidase bd (CYTBD_CUT)
   cut_Ubiquinol-8 [cytosol] + 0.5 cut_O2 [cytosol] + 1.8 cut_H+ [cytosol] => cut_H2O [cytosol] + cut_Ubiquinone-8 [cytosol] + 1.8 cut_H+ [extracellular space]

19. cut_ARBabc (ARBabc), EC 3.6.3.17
   cut_H2O [cytosol] + cut_L-Arabinose [extracellular space] + cut_ATP [cytosol] => cut_ADP [cytosol] + cut_Phosphate [cytosol] + cut_L-Arabinose [cytosol] + cut_H+ [cytosol]
   Genes: B471_RS0113535 or B471_RS22475 or B471_RS0118580 or B471_RS0115050 or B471_RS0104590

20. cut_ARBt2r (ARBt2r)
   cut_L-Arabinose [extracellular space] + cut_H+ [extracellular space] <=> cut_L-Arabinose [cytosol] + cut_H+ [cytosol]
   Genes: B471_RS0106090

21. cut_Adenosine transport in via proton symport (ADNt2)
   cut_Adenosine [extracellular space] + cut_H+ [extracellular space] <=> cut_Adenosine [cytosol] + cut_H+ [cytosol]
   Genes: B471_RS0103450

22. cut_Inosine transport in via proton symport (INSt2)
   cut_Inosine [extracellular space] + cut_H+ [extracellular space] <=> cut_Inosine [cytosol] + cut_H+ [cytosol]
   Genes: B471_RS0103450

23. cut_D-glucuronate transport via proton symport, reversible (GLCURt2r)
   cut_D-Glucuronate [extracellular space] + cut_H+ [extracellular space] <=> cut_D-Glucuronate [cytosol] + cut_H+ [cytosol]
   Genes: B471_RS0115825

24. cut_Zinc transport via ABC system (ZNabc), EC 3.6.3.5
   cut_H2O [cytosol] + cut_Zinc [extracellular space] + cut_ATP [cytosol] => cut_ADP [cytosol] + cut_Phosphate [cytosol] + cut_Zinc [cytosol] + cut_H+ [cytosol]

25. cut_Zinc transport out via antiport (ZN2t4)
   cut_H+ [extracellular space] + cut_Potassium [extracellular space] + cut_Zinc [cytosol] => cut_Potassium [cytosol] + cut_Zinc [extracellular space] + cut_H+ [cytosol]
   Genes: B471_RS0116650

26. cut_Potassium transport via uniport (facilitated diffusion) (Kt1)
   cut_Potassium [extracellular space] <=> cut_Potassium [cytosol]
   Genes: B471_RS0117270

27. cut_Zinc transport (ZN2t)
   cut_Zinc [extracellular space] => cut_Zinc [cytosol]

28. cut_MOPS transport via ABC system (MOPSabc)
   cut_MOPS C7H14NO4S [extracellular space] + cut_H2O [cytosol] + cut_ATP [cytosol] => cut_ADP [cytosol] + cut_Phosphate [cytosol] + cut_MOPS C7H14NO4S [cytosol] + cut_H+ [cytosol]
   Genes: B471_RS0114565 and B471_RS0116265 and (B471_RS0114570 or B471_RS0116270)

29. cut_Nickel transport via ABC system (NIabc), EC 3.6.3.24
   cut_Nickel [extracellular space] + cut_H2O [cytosol] + cut_ATP [cytosol] => cut_Nickel [cytosol] + cut_ADP [cytosol] + cut_Phosphate [cytosol] + cut_H+ [cytosol]

30. cut_L-cysteine transport via ABC system (CYSabc), EC 3.6.3.21
   cut_H2O [cytosol] + cut_ATP [cytosol] + cut_L-Cysteine [extracellular space] => cut_L-Cysteine [cytosol] + cut_ADP [cytosol] + cut_Phosphate [cytosol] + cut_H+ [cytosol]

31. cut_glutathione ABC transport (GSSHt)
   cut_H2O [cytosol] + cut_glutathione [extracellular space] + cut_ATP [cytosol] => cut_ADP [cytosol] + cut_Phosphate [cytosol] + cut_H+ [cytosol] + cut_S-sulfanylglutathione [cytosol]

32. cut_Methanesulfonate transport via ABC system (MSO3abc)
   cut_Methanesulfonate [extracellular space] + cut_H2O [cytosol] + cut_ATP [cytosol] => cut_ADP [cytosol] + cut_Methanesulfonate [cytosol] + cut_Phosphate [cytosol] + cut_H+ [cytosol]
   Genes: B471_RS0114565 and B471_RS0116265 and (B471_RS0114570 or B471_RS0116270)

33. cut_SO4 ABC transport (assimilation) (SO4aat)
   cut_so4aa [extracellular space] + cut_H2O [cytosol] + cut_ATP [cytosol] => cut_ADP [cytosol] + cut_Phosphate [cytosol] + cut_H+ [cytosol] + Sulfate AA [cytosol]

34. cut_Copper export via ATPase (Cut1), EC 3.6.3, 3.6.3.4
   cut_Cu2+ [cytosol] + cut_H2O [cytosol] + cut_ATP [cytosol] => cut_ADP [cytosol] + cut_Phosphate [cytosol] + cut_Cu2+ [extracellular space] + cut_H+ [cytosol]
   Genes: B471_RS0112485 or B471_RS0110275

35. cut_Cuabc (Cuabc), EC 3.6.3.4
   cut_H2O [cytosol] + cut_Cu2+ [extracellular space] + cut_ATP [cytosol] => cut_Cu2+ [cytosol] + cut_ADP [cytosol] + cut_Phosphate [cytosol] + cut_H+ [cytosol]

36. cut_Butanesulfonate transport via ABC system (BUTSabc)
   cut_H2O [cytosol] + cut_Butanesulfonate C4H9O3S [extracellular space] + cut_ATP [cytosol] => cut_Butanesulfonate C4H9O3S [cytosol] + cut_ADP [cytosol] + cut_Phosphate [cytosol] + cut_H+ [cytosol]
   Genes: B471_RS0114565 and B471_RS0116265 and (B471_RS0114570 or B471_RS0116270)

37. cut_L-glutamate transport via ABC system (GLUabc), EC 3.6.3.21
   cut_H2O [cytosol] + cut_L-Glutamate [extracellular space] + cut_ATP [cytosol] => cut_ADP [cytosol] + cut_Phosphate [cytosol] + cut_L-Glutamate [cytosol] + cut_H+ [cytosol]

38. cut_Iron (II) transport via ABC system (FE2abc)
   cut_H2O [cytosol] + cut_ATP [cytosol] + Fe2+ [extracellular space] => cut_Fe2+ [cytosol] + cut_ADP [cytosol] + cut_Phosphate [cytosol] + cut_H+ [cytosol]

39. cut_GLNabc (GLNabc), EC 3.6.3.21
   cut_H2O [cytosol] + cut_ATP [cytosol] + cut_L-Glutamine [extracellular space] => cut_ADP [cytosol] + cut_Phosphate [cytosol] + cut_L-Glutamine [cytosol] + cut_H+ [cytosol]

40. cut_Ethanesulfonate transport via ABC system (ETHSabc)
   cut_H2O [cytosol] + cut_Ethanesulfonate C2H5O3S [extracellular space] + cut_ATP [cytosol] => cut_ADP [cytosol] + cut_Ethanesulfonate C2H5O3S [cytosol] + cut_Phosphate [cytosol] + cut_H+ [cytosol]
   Genes: B471_RS0114565 and B471_RS0116265 and (B471_RS0114570 or B471_RS0116270)

41. cut_Hexanesulfonate transport via ABC system (HEXSabc)
   cut_H2O [cytosol] + cut_Hexanesulfonate C6H13O3S [extracellular space] + cut_ATP [cytosol] => cut_ADP [cytosol] + cut_Phosphate [cytosol] + cut_Hexanesulfonate C6H13O3S [cytosol] + cut_H+ [cytosol]
   Genes: B471_RS0114565 and B471_RS0116265 and (B471_RS0114570 or B471_RS0116270)

42. cut_Phosphate transport via ABC system (PIabc), EC 3.6.3.27
   cut_H2O [cytosol] + cut_Phosphate [extracellular space] + cut_ATP [cytosol] => cut_ADP [cytosol] + 2 cut_Phosphate [cytosol] + cut_H+ [cytosol]
   Genes: B471_RS0119340

43. cut_Calcium efflux  via ABC system (CA2abc1), EC 3.6.3, 3.6.3.8
   cut_Calcium [cytosol] + cut_H2O [cytosol] + cut_ATP [cytosol] => cut_ADP [cytosol] + cut_Phosphate [cytosol] + cut_Calcium [extracellular space] + cut_H+ [cytosol]
   Genes: B471_RS0109295

44. cut_Taurine transport via ABC system (TAURabc), EC 3.6.3.36
   cut_Taurine [extracellular space] + cut_H2O [cytosol] + cut_ATP [cytosol] => cut_ADP [cytosol] + cut_Phosphate [cytosol] + cut_Taurine [cytosol] + cut_H+ [cytosol]
   Genes: B471_RS0114565 and B471_RS0116265 and (B471_RS0114570 or B471_RS0116270)

45. cut_Manganese transport via ABC system (MNabc), EC 3.6.3.35
   cut_H2O [cytosol] + cut_Mn2+ [extracellular space] + cut_ATP [cytosol] => cut_ADP [cytosol] + cut_Phosphate [cytosol] + cut_Mn2+ [cytosol] + cut_H+ [cytosol]

46. cut_Potassium ABC transporter (Kabc), EC 3.6.3.10, 3.6.3.12
   cut_H2O [cytosol] + cut_Potassium [extracellular space] + cut_ATP [cytosol] => cut_ADP [cytosol] + cut_Phosphate [cytosol] + cut_Potassium [cytosol] + cut_H+ [cytosol]
   Genes: B471_RS0104975 and B471_RS0104970 and B471_RS0104965

47. cut_Cobalt transport via ABC system (COabc)
   cut_H2O [cytosol] + cut_Co2+ [extracellular space] + cut_ATP [cytosol] => cut_ADP [cytosol] + cut_Phosphate [cytosol] + cut_Co2+ [cytosol] + cut_H+ [cytosol]

48. cut_Isethionate transport via ABC system (ISTNTabc)
   cut_H2O [cytosol] + cut_Isethionate C2H5O4S [extracellular space] + cut_ATP [cytosol] => cut_ADP [cytosol] + cut_Phosphate [cytosol] + cut_Isethionate C2H5O4S [cytosol] + cut_H+ [cytosol]
   Genes: B471_RS0114565 and B471_RS0116265 and (B471_RS0114570 or B471_RS0116270)

49. cut_Sulfoacetate transport via ABC system (SULAabc)
   cut_H2O [cytosol] + cut_Sulfoacetate C2H2O5S [extracellular space] + cut_ATP [cytosol] => cut_ADP [cytosol] + cut_Phosphate [cytosol] + cut_Sulfoacetate C2H2O5S [cytosol] + cut_H+ [cytosol]
   Genes: B471_RS0114565 and B471_RS0116265 and (B471_RS0114570 or B471_RS0116270)

50. cut_Fe+2 transport (symport) (FE2t2)
   cut_H+ [extracellular space] + Fe2+ [extracellular space] => cut_Fe2+ [cytosol] + cut_H+ [cytosol]

51. cut_3 aminobutyrate transport in via proton symport (3AMBAt2)
   cut_H+ [extracellular space] + cut_3 aminobutanoic acid C4H9NO2 [extracellular space] => cut_3 aminobutanoic acid C4H9NO2 [cytosol] + cut_H+ [cytosol]
   Genes: B471_RS0101195 or B471_RS0105160

52. cut_L aspartate reversible transport via proton symport (ASPt2r)
   cut_L-Aspartate [extracellular space] + cut_H+ [extracellular space] => cut_L-Aspartate [cytosol] + cut_H+ [cytosol]

53. cut_D-alanine transport via proton symport (DALAt2r)
   cut_D-Alanine [extracellular space] + cut_H+ [extracellular space] => cut_D-Alanine [cytosol] + cut_H+ [cytosol]
   Genes: B471_RS0101195 or B471_RS0105160

54. cut_Cadminum transport out via antiport (CD2t4)
   cut_Cadmium [cytosol] + cut_H+ [extracellular space] + cut_Potassium [extracellular space] => cut_Potassium [cytosol] + cut_Cadmium [extracellular space] + cut_H+ [cytosol]
   Genes: B471_RS0116650

55. cut_D-xylose transport in via proton symport (XYLt2)
   cut_D-Xylose [extracellular space] + cut_H+ [extracellular space] => cut_D-Xylose [cytosol] + cut_H+ [cytosol]
   Genes: B471_RS0110805 or B471_RS0111265 or B471_RS0110960 or B471_RS0115410

56. cut_BALAt2r (BALAt2r)
   cut_Beta-Alanine [extracellular space] + cut_H+ [extracellular space] => cut_Beta-Alanine [cytosol] + cut_H+ [cytosol]
   Genes: B471_RS0101195 or B471_RS0105160

57. cut_Inositol transport in via proton symport (INSTt2)
   cut_Myo-Inositol [extracellular space] + cut_H+ [extracellular space] => cut_H+ [cytosol] + cut_Myo-Inositol [cytosol]
   Genes: B471_RS0106725 or B471_RS0111265 or B471_RS0103740 or B471_RS0115410 or B471_RS0110960 or B471_RS0106155 or B471_RS0110805

58. cut_Manganese transport in via proton symport (MNt2)
   cut_Mn2+ [extracellular space] + cut_H+ [extracellular space] => cut_Mn2+ [cytosol] + cut_H+ [cytosol]
   Genes: B471_RS0118430 or B471_RS0104155 or B471_RS0114115 or B471_RS0118435 or B471_RS0114105

59. cut_DSERt2 (DSERt2)
   cut_H+ [extracellular space] + cut_D-Serine [extracellular space] => cut_D-Serine [cytosol] + cut_H+ [cytosol]
   Genes: B471_RS0101195 or B471_RS0105160

60. cut_D galactose transport in via proton symport (GALt2)
   cut_D-Galactose [extracellular space] + cut_H+ [extracellular space] => cut_D-Galactose [cytosol] + cut_H+ [cytosol]
   Genes: B471_RS0115410 or B471_RS0111265 or B471_RS0103740 or B471_RS0110960 or B471_RS0106155 or B471_RS0110805

61. cut_Cytosine transport in via proton symport (CSNt2)
   cut_H+ [extracellular space] + cut_Cytosine [extracellular space] => cut_Cytosine [cytosol] + cut_H+ [cytosol]
   Genes: B471_RS0115285 or B471_RS0107255 or B471_RS0112535 or B471_RS22545 or B471_RS0103450 or B471_RS0108080 or B471_RS0108370 or B471_RS0115965 or B471_RS0116835

62. cut_Galactarate transport in via proton symport (GALCTRt2)
   cut_D Galactarate C6H8O8 [extracellular space] + cut_H+ [extracellular space] => cut_D Galactarate C6H8O8 [cytosol] + cut_H+ [cytosol]
   Genes: B471_RS0115825

63. cut_Chromate transport out via proton antiport (CRO4t3)
   cut_Chromate [cytosol] + cut_H+ [extracellular space] => cut_Chromate [extracellular space] + cut_H+ [cytosol]
   Genes: B471_RS0114300

64. cut_L malate reversible transport via proton symport (MALt2r)
   cut_L-Malate [extracellular space] + cut_H+ [extracellular space] => cut_L-Malate [cytosol] + cut_H+ [cytosol]
   Genes: B471_RS23035

65. cut_NADH dehydrogenase cutipay (NADHI_CUT)
   cut_Ubiquinol-8 [cytosol] + cut_Nicotinamide adenine dinucleotide [cytosol] + 5 cut_H+ [extracellular space] => cut_Nicotinamide adenine dinucleotide - reduced [cytosol] + cut_Ubiquinone-8 [cytosol] + 6 cut_H+ [cytosol]

66. cut_CYTBC1 (CYTBC1)
   cut_Ubiquinone-8 [cytosol] + 5 cut_H+ [extracellular space] + cut cytcAr c [cytosol] => cut_Ubiquinol-8 [cytosol] + 5 cut_H+ [cytosol] + cut cytcAo c [cytosol]

67. cut_ R R  butanediol transport (BTDt_RR)
   cut_ R R 2 3 Butanediol C4H10O2 [cytosol] <=> cut_ R R 2 3 Butanediol C4H10O2 [extracellular space]

68. cut_mn2 transport (MN2t)
   cut_Mn2+ [extracellular space] => cut_Mn2+ [cytosol]

69. cut_Mercury transport (HGt)
   cut_Hg2+ [extracellular space] <=> cut_Hg2+ [cytosol]
   Genes: B471_RS0110280

70. cut_St (St)
   cut_Sulfur [extracellular space] <=> cut_Sulfur [cytosol]

71. cut_D-fructose transport via PEP:Pyr PTS (FRUpts)
   cut_Phosphoenolpyruvate [cytosol] + cut_D-Fructose [extracellular space] => cut_D-Fructose 1-phosphate [cytosol] + cut_Pyruvate [cytosol]

72. cut_H2td (H2td)
   cut_H2 [cytosol] <=> cut_H2 [extracellular space]

73. cut_cytochrome c (CYT1_CUT)
   cut_rust [cytosol] + 2 cut_Fe2+ [extracellular space] => 2 cut_Fe3+ [extracellular space] + cut_rustred [cytosol]

74. cut_Arsenite transporter via uniport (ARSt1)
   cut_Arsenite AsH3O3 [cytosol] => cut_Arsenite AsH3O3 [extracellular space]
   Genes: B471_RS0114420

75. cut_MGt5 (MGt5)
   cut_Magnesium [cytosol] <=> cut_Magnesium [extracellular space]
   Genes: B471_RS0109230

76. cut_SO4 transport (SO4t)
   cut_Sulfate [extracellular space] <=> cut_Sulfate [cytosol]

77. cut TTTONtex CUT (TTTONtex_CUT)
   cut_tetrathionate [cytosol] <=> cut_Tetrathionate [extracellular space]

78. H2s transport (diffusion) (S assimilation) (H2Saat)
   Hydrogen sulfide AA [extracellular space] <=> Hydrogen sulfide AA [cytosol]

79. SO3 transport (diffusion) (S assimilation) (SO3aat)
   Sulfite AA [extracellular space] <=> Sulfite AA [cytosol]

80. SO3 transport (diffusion) (SO3t)
   Sulfite [extracellular space] <=> cut_Sulfite [cytosol]

81. wen_EPS transport (citoplasm) (EPStpp)
   wen_EPS-AFE [cytosol] => wen_EPS-AFE [periplasm]

82. wen_EPS transport (EPStex)
   wen_EPS-AFE [periplasm] <=> wen_EPS-AFE [extracellular space]